515619.6 (emmamglass/PATHGENN): Peptidoglycan biosynthesis
Organism: Agathobacter rectalis ATCC 33656
8 reactions and 9 genes.
The model file names no subsystems; reactions are grouped by the subsystem or pathway that their identifiers have in BiGG, VMH, KEGG or MetaCyc, so a group may be only a fragment of its pathway.
Gene identifiers with a prefix, such as slac:SKTS_14590, appear to be sequence matches in KEGG and can belong to other species.

- UDP-N-acetylmuramoyl-L-alanyl-D-glutamyl-L-lysine + ATP + Ala-Ala <=> UDP-N-acetylmuramoyl-L-alanyl-D-glutamyl-L-lysyl-D-alanyl-D-alanine + ADP + Phosphate + H+ in the cytosol. Udp-N-Acetylmuramoyl-L-Alanyl-D-Glutamyl-L-Lysine:Alanyl-D-Alanine Ligase (Adp-Forming) (EC 6.3.2.10), encoded by slac:SKTS_14590 or ere:EUBREC_2936 or halk:CUU95_12670 or dsf:UWK_01734.
- Bactoprenyl diphosphate + H2O => Phosphate + 2 H+ + Undecaprenylphosphate in the cytosol. Undecaprenyl-diphosphate phosphohydrolase (EC 3.6.1.27), encoded by ere:EUBREC_1572 or ere:EUBREC_1850.
- Undecaprenylphosphate + UDPMurAc(oyl-L-Ala-D-gamma-Glu-L-Lys-D-Ala-D-Ala) <=> MurAc(oyl-L-Ala-D-gamma-Glu-L-Lys-D-Ala-D-Ala)-diphospho- undecaprenol + UMP in the cytosol. Udpmurac(Oyl-L-Ala-D-Gamma-Glu-L-Lys-D-Ala-D-Ala):Undecaprenyl-Phosphate Phospho-N-Acetylmuramoyl-Pentapeptide-Transferase (EC 2.7.8.13), encoded by ere:EUBREC_1319.
- Undecaprenylphosphate + UDP-N-acetylmuramoyl-L-alanyl-D-glutamyl-6-carboxy-L-lysyl-D-alanyl- D-alanine <=> Undecaprenyl-diphospho-N-acetylmuramoyl-L-alanyl-D-glutamyl-meso-2-6-diaminopimeloyl-D-alanyl-D-alanine + UMP in the cytosol. Udp-N-Acetylmuramoyl-L-Alanyl-Gamma-D-Glutamyl-Meso-2,6-Diaminopimeloyl-D-Alanyl-D-Alanine:Undecaprenyl-Phosphate Phospho-N-Acetylmuramoyl-Pentapeptide-Transferase (EC 2.7.8.13), encoded by ere:EUBREC_1319.
- Undecaprenyl-diphospho-N-acetylmuramoyl-L-alanyl-D-glutamyl-meso-2-6-diaminopimeloyl-D-alanyl-D-alanine + UDP-N-acetylglucosamine <=> Undecaprenyl-diphospho-N-acetylmuramoyl--N-acetylglucosamine-L-ala-D-glu-meso-2-6-diaminopimeloyl-D-ala-D-ala + UDP in the cytosol. Udp-N-Acetyl-D-Glucosamine:Undecaprenyl-Diphospho-N-Acetylmuramoyl-L-Alanyl-Gamma-D-Glutamyl-Meso-2,6-Diaminopimeloyl-D-Alanyl-D-Alanine 4-Beta-N-Acetylglucosaminlytransferase (EC 2.4.1.227), encoded by lxy:O159_16300 or ere:EUBREC_0054.
- UDP-N-acetylglucosamine + MurAc(oyl-L-Ala-D-gamma-Glu-L-Lys-D-Ala-D-Ala)-diphospho- undecaprenol <=> Undecaprenyl-diphospho-N-acetylmuramoyl-(N-acetylglucosamine)-L-alanyl-gamma-D-glutamyl-L-lysyl-D-alanyl-D-alanine + UDP in the cytosol. Udp-N-Acetyl-D-Glucosamine:N-Acetyl-Alpha-D-Muramyl(Oyl-L-Ala-Gamma-D-Glu-L-Lys-D-Ala-D-Ala)-Diphosphoundecaprenol 4-Beta-N-Acetylglucosaminlytransferase (EC 2.4.1.227), encoded by lxy:O159_16300 or ere:EUBREC_0054.
- ATP + L-Lysine + UDP-N-acetylmuramoyl-L-alanyl-D-glutamate => UDP-N-acetylmuramoyl-L-alanyl-gamma-D-glutamyl-L-lysine + ADP + Phosphate + H+ in the cytosol. UDP-N-acetylmuramoyl-L-alanyl-D-glutamate:L-lysine ligase (EC 6.3.2.7), no gene assigned.
- ATP + Ala-Ala + UDP-N-acetylmuramoyl-L-alanyl-gamma-D-glutamyl-L-lysine => UDPMurAc(oyl-L-Ala-D-gamma-Glu-L-Lys-D-Ala-D-Ala) + ADP + Phosphate + H+ in the cytosol. UDP-N-acetylmuramoyl-L-alanyl-D-glutamyl-L-lysine:alanyl-D-alanine (EC 6.3.2.10), no gene assigned.

Genes: slac:SKTS_14590, ere:EUBREC_2936, halk:CUU95_12670, dsf:UWK_01734, ere:EUBREC_1319, lxy:O159_16300, ere:EUBREC_0054, ere:EUBREC_1572, ere:EUBREC_1850